Cardiolipin Biosynthesis CL(12:0/12:0/18:0/20:0) (PW006004)

Organism: Saccharomyces cerevisiae S288C
Source: YMDB

Proteins
Probable 1-acyl-sn-glycerol-3-phosphate acyltransferase (SLC1, YDL052C, P33333); Glycerol-3-phosphate O-acyltransferase 1 (GPT1, YBL011W, P32784); Glycerol-3-phosphate O-acyltransferase 2 (GPT2, YKR067W, P36148); Lysophospholipid acyltransferase (ALE1, YOR175C, Q08548); CDP-diacylglycerol--glycerol-3-phosphate 3-phosphatidyltransferase (PGS1, YCL004W, P25578); Phosphatidate cytidylyltransferase (CDS1, YBR029C, P38221); Cardiolipin synthase (CRD1, YDL142C, Q07560); Lipase 5 (TGL5, YOR081C, Q12043); Lipase 4 (TGL4, YKR089C, P36165); Phosphatidylglycerophosphatase GEP4, mitochondrial (GEP4, YHR100C, P38812); Taz1p (N1NWI7); Cld1p (N1P9W4); Mitochondrial distribution and morphology protein 35 (MDM35, YKL053C-A, O60200); Mitochondrial distribution and morphology protein 10 (MDM10, YAL010C, P18409); Maintenance of mitochondrial morphology protein 1 (MMM1, YLL006W, P41800); Mitochondrial distribution and morphology protein 34 (MDM34, YGL219C, P53083); Phosphatidate cytidylyltransferase, mitochondrial (TAM41, YGR046W, P53230); Protein UPS1, mitochondrial (UPS1, YLR193C, Q05776); Lysophosphatidic acid:oleoyl-CoA acyltransferase 1 (LOA1, YPR139C, Q06508); Mitochondrial distribution and morphology protein 12 (MDM12, YOL009C, Q92328)

Metabolites
Coenzyme A; Glycerol 3-phosphate; Pyrophosphate; LPA(16:0/0:0); Cytidine triphosphate; Palmityl-CoA; Dihydroxyacetone phosphate; Cytidine monophosphate; NADPH; NADP; hexadec-2-enoyl-CoA; palmitoyl-CoA; hydron; water; phosphate; PA(16:0/16:1(9Z)); CL(12:0/12:0/18:0/20:0); 1-MLCL(0:0/12:0/18:0/20:0); 2-MLCL(12:0/18:0/20:0/0:0); CDP-DG(12:0/12:0); CDP-DG(18:0/20:0); PA(12:0/12:0); PG(12:0/12:0); Glycerone phosphate; PGP(12:0/12:0)

Reactions of these enzymes among the pathway's metabolites
1. PA(12:0/12:0) + Hydrogen Ion + Cytidine triphosphate => Pyrophosphate + CDP-DG(12:0/12:0); enzyme: Phosphatidate cytidylyltransferase (CDS1), Phosphatidate cytidylyltransferase, mitochondrial (TAM41)
2. CDP-DG(12:0/12:0) + Glycerol 3-phosphate => PGP(12:0/12:0) + Hydrogen Ion + Cytidine monophosphate; enzyme: CDP-diacylglycerol--glycerol-3-phosphate 3-phosphatidyltransferase (PGS1)
3. PGP(12:0/12:0) + Water => Phosphate + PG(12:0/12:0); enzyme: Phosphatidylglycerophosphatase GEP4, mitochondrial (GEP4)
4. PG(12:0/12:0) + CDP-DG(18:0/20:0) => Cytidine monophosphate + Hydrogen Ion + CL(12:0/12:0/18:0/20:0); enzyme: Cardiolipin synthase (CRD1)
5. CL(12:0/12:0/18:0/20:0) => 1-MLCL(0:0/12:0/18:0/20:0); enzyme: Cld1p (N1P9W4)
6. 2-MLCL(12:0/18:0/20:0/0:0) => CL(12:0/12:0/18:0/20:0); enzyme: Taz1p (N1NWI7)